AGORA2 Escherichia coli O104 H4 str 11 4632 C3: Fructose and mannose metabolism
Organism: Escherichia coli O104 H4 str 11 4632 C3
33 reactions and 53 genes.

1. Alditol:NADP+ 1-oxidoreductase
   Glycitol + Nicotinamide adenine dinucleotide phosphate ⇌ Aldose + proton + Nicotinamide adenine dinucleotide phosphate - reduced  (cytosol)
   Genes: WP_001058807.1

2. Alditol:NAD+ 1-oxidoreductase
   Glycitol + Nicotinamide adenine dinucleotide ⇌ Aldose + proton + Nicotinamide adenine dinucleotide - reduced  (cytosol)
   Genes: WP_001058807.1

3. alpha-D-Glucose:NADP+ 1-oxidoreductase
   Nicotinamide adenine dinucleotide phosphate + D-glucitol ⇌ D-glucose + proton + Nicotinamide adenine dinucleotide phosphate - reduced  (cytosol)
   Genes: WP_001058807.1

4. xylose isomerase, EC 5.3.1.5
   D-glucose ⇌ D-Fructose  (cytosol)
   Genes: (EUMG_RS13955 or WP_001149592.1) or (WP_000789986.1 or EUMG_RS11360)

5. D-Fructose 2-phosphate phosphatase
   beta-D-Fructose 2-phosphate + Water ⇌ D-Fructose + proton + hydrogenphosphate  (cytosol)
   Genes: WP_001299673.1

6. Hexokinase (D-Fructose:ATP), EC 2.7.1.1, 2.7.1.4
   ATP + D-Fructose → ADP + D-Fructose 6-phosphate + proton  (cytosol)

7. ADP:D-fructose-6-phosphate 1-phosphotransferase
   ADP + D-Fructose 6-phosphate ⇌ AMP + D-Fructose 1,6-bisphosphate + proton  (cytosol)
   Genes: EUMG_RS12745 or WP_000350265.1 or EUMG_RS09895 or WP_001300603.1 or WP_000160872.1

8. mannitol-1-phosphate 5-dehydrogenase, EC 1.1.1.17
   D-Mannitol 1-phosphate + Nicotinamide adenine dinucleotide ⇌ D-Fructose 6-phosphate + proton + Nicotinamide adenine dinucleotide - reduced  (cytosol)
   Genes: (WP_000645424.1 or WP_071589002.1 or WP_071525581.1 or EUMG_RS13780 or WP_071524575.1) or (WP_071524575.1 or WP_000645424.1 or WP_071589002.1 or EUMG_RS13780 or WP_071525581.1)

9. Mannose-6-Phosphate Isomerase, EC 5.3.1.8
   D-Mannose 6-phosphate ⇌ D-Fructose 6-phosphate  (cytosol)
   Genes: EUMG_RS24670 or EUMG_RS21885 or WP_001170701.1

10. sorbitol-6-phosphate dehydrogenase, EC 1.1.1.140
   Nicotinamide adenine dinucleotide + D-Sorbitol 6-phosphate ⇌ D-Fructose 6-phosphate + proton + Nicotinamide adenine dinucleotide - reduced  (cytosol)
   Genes: EUMG_RS18785 or EUMG_RS18785

11. Ketohexokinase, EC 2.7.1.3
   ATP + D-Fructose → ADP + D-Fructose 1-phosphate + proton  (cytosol)
   Genes: EUMG_RS11620

12. D-Fructose 1-Phosphate D-Glyceraldehyde-3-Phosphate-Lyase, EC 4.1.2.13
   D-Fructose 1-phosphate ⇌ Dihydroxyacetone phosphate + D-Glyceraldehyde  (cytosol)
   Genes: EUMG_RS17630

13. L-fuculose 1-phosphate aldolase, EC 4.1.2.17
   L-Fuculose 1-phosphate ⇌ Dihydroxyacetone phosphate + (S)-lactaldehyde  (cytosol)
   Genes: EUMG_RS18270 or EUMG_RS16215

14. Rhamnulose-1-phosphate aldolase, EC 4.1.2.19
   L-Rhamnulose 1-phosphate ⇌ Dihydroxyacetone phosphate + (S)-lactaldehyde  (cytosol)
   Genes: WP_001179764.1 or EUMG_RS11980

15. Triokinase, EC 2.7.1.28
   ATP + D-Glyceraldehyde → ADP + Glyceraldehyde 3-phosphate + proton  (cytosol)
   Genes: WP_000706355.1 or EUMG_RS06790 or WP_001299416.1

16. alpha-D-mannosyl-3-phosphoglycerate phosphohydrolase
   2-(alpha-D-Mannosyl)-3-phosphoglycerate + Water ⇌ proton + 2(alpha-D-Mannosyl)-D-glycerate + hydrogenphosphate  (cytosol)
   Genes: WP_000213425.1

17. ATP:erythritol 4-phosphotransferase
   ATP + Erythritol ⇌ ADP + D-Erythritol 4-phosphate  (cytosol)
   Genes: EUMG_RS11865 or WP_000136788.1

18. Fructose-2, 6-Bisphosphate 2-Phosphatase, EC 3.1.3.46
   beta-D-fructofuranose 2,6-bisphosphate(4-) + Water → D-Fructose 6-phosphate + hydrogenphosphate  (cytosol)
   Genes: EUMG_RS06950

19. L-fucose isomerase, EC 5.3.1.25
   L-fucose ⇌ L-fuculose  (cytosol)
   Genes: WP_000724173.1 or EUMG_RS18260

20. L-fuculokinase, EC 2.7.1.51
   ATP + L-fuculose → ADP + L-Fuculose 1-phosphate + proton  (cytosol)
   Genes: EUMG_RS18255 or WP_000808376.1

21. Fucokinase, EC 2.7.1.52
   ATP + L-fucose → ADP + L-Fucose 1-phosphate + proton  (cytosol)
   Genes: WP_000091263.1 or EUMG_RS21320

22. Hexokinase (D-Mannose:ATP), EC 2.7.1.1, 2.7.1.7
   ATP + D-Mannose → ADP + proton + D-Mannose 6-phosphate  (cytosol)

23. Phosphomannomutase, EC 5.4.2.8
   D-Mannose 1-phosphate ⇌ D-Mannose 6-phosphate  (cytosol)
   Genes: EUMG_RS21890

24. Mannose-1-Phosphate Guanylyltransferase (GDP), EC 2.7.7.22
   GDP + proton + D-Mannose 1-phosphate → GDP-alpha-D-mannose(2-) + hydrogenphosphate  (cytosol)
   Genes: EUMG_RS21885 or EUMG_RS21885

25. GDP-D-Mannose Dehydratase, EC 4.2.1.47
   GDP-alpha-D-mannose(2-) → GDP-4-dehydro-6-deoxy-alpha-D-mannose(2-) + Water  (cytosol)
   Genes: EUMG_RS21865 or WP_000048190.1

26. GDP-L-Fucose Synthase, EC 1.1.1.271
   GDP-4-dehydro-6-deoxy-alpha-D-mannose(2-) + proton + Nicotinamide adenine dinucleotide phosphate - reduced → GDP-L-fucose(2-) + Nicotinamide adenine dinucleotide phosphate  (cytosol)
   Genes: EUMG_RS21870

27. Alpha-galactosidase (EC 3.2.1.22)
   Water + mannotriose (beta-1,4) ⇌ D-Galactose + Melibiose  (cytosol)
   Genes: EUMG_RS10900

28. mannitol 1 phosphatase
   Water + D-Mannitol 1-phosphate → D-Mannitol + hydrogenphosphate  (cytosol)
   Genes: EUMG_RS04345

29. L-rhamnose isomerase, EC 5.3.1.14
   L-Rhamnose ⇌ L-Rhamnulose  (cytosol)
   Genes: (WP_001325794.1 or EUMG_RS11975) or (WP_001325794.1 or EUMG_RS11975)

30. rhamnulokinase, EC 2.7.1.5
   ATP + L-Rhamnulose → ADP + proton + L-Rhamnulose 1-phosphate  (cytosol)
   Genes: WP_000144117.1 or EUMG_RS11970

31. salicylaldehyde:NAD+ oxidoreductase
   Water + Nicotinamide adenine dinucleotide + Salicylaldehyde ⇌ 2 proton + Nicotinamide adenine dinucleotide - reduced + Salicylic acid, o-Hydroxybenzoic acid  (cytosol)
   Genes: WP_000799956.1 or EUMG_RS14760 or WP_001289162.1

32. L-sorbose 1-phosphate reductase, EC 1.1.1.-
   Nicotinamide adenine dinucleotide phosphate - reduced + L-Sorbose 1-phosphate ⇌ Nicotinamide adenine dinucleotide phosphate + D-Sorbitol 6-phosphate  (cytosol)
   Genes: WP_000853221.1

33. Xylitol:NADP+ oxidoreductase, EC 1.1.1.179
   Nicotinamide adenine dinucleotide phosphate + xylitol ⇌ proton + Nicotinamide adenine dinucleotide phosphate - reduced + aldehydo-D-xylose  (cytosol)
   Genes: WP_001058807.1

Genes: EUMG_RS12745, WP_000350265.1, EUMG_RS09895, WP_001300603.1, WP_000160872.1, WP_001058807.1, WP_000213425.1, WP_001299673.1, EUMG_RS11865, WP_000136788.1, EUMG_RS17630, EUMG_RS06950, WP_000724173.1, EUMG_RS18260, EUMG_RS18255, WP_000808376.1, EUMG_RS18270, EUMG_RS16215, WP_000091263.1, EUMG_RS21320, EUMG_RS21870, EUMG_RS21865, WP_000048190.1, EUMG_RS11620, WP_000645424.1, WP_071589002.1, WP_071525581.1, EUMG_RS13780, WP_071524575.1, EUMG_RS21885, EUMG_RS24670, WP_001170701.1, EUMG_RS10900, EUMG_RS04345, EUMG_RS21890, WP_001325794.1, EUMG_RS11975, WP_000144117.1, EUMG_RS11970, WP_001179764.1, EUMG_RS11980, EUMG_RS18785, WP_000799956.1, EUMG_RS14760, WP_001289162.1, WP_000853221.1, WP_000706355.1, EUMG_RS06790, WP_001299416.1, EUMG_RS13955, WP_001149592.1, WP_000789986.1, EUMG_RS11360